Fatty Acid Degradation in Fluviicola taffensis DSM 16823
Subsystem of KBase model GCF_000194605.1, a genome-scale metabolic model of Fluviicola taffensis DSM 16823. It holds 5 reactions and 8 genes.
The model file names no subsystems; reactions are grouped by the subsystem or pathway that their identifiers have in BiGG, VMH, KEGG or MetaCyc, so a group may be only a fragment of its pathway.

reaction | equation | compartment | EC | gene rule | PMID
rxn01451_c0: (S)-3-Hydroxybutanoyl-CoA:NAD+ oxidoreductase | NAD + (S)-3-Hydroxybutyryl-CoA <-> NADH + H+ + Acetoacetyl-CoA | cytosol | 1.1.1.211, 1.1.1.35 | FLUTA_RS12480 and FLUTA_RS12270 | -
rxn00178_c0: Acetyl-CoA:acetyl-CoA C-acetyltransferase | 2 Acetyl-CoA <-> CoA + Acetoacetyl-CoA | cytosol | 2.3.1.9 | (FLUTA_RS14590 and FLUTA_RS12265) or (FLUTA_RS14590 and FLUTA_RS12265 and FLUTA_RS17195) | -
rxn10011_c0: acyl-CoA dehydrogenase (octanoyl-CoA) | NADH + H+ + (2E)-Octenoyl-CoA -> NAD + Octanoyl-CoA | cytosol | - | FLUTA_RS11765 | -
rxn10014_c0: acyl-CoA dehydrogenase (tetradecanoyl-CoA) | NADH + H+ + (2E)-Tetradecenoyl-CoA -> NAD + Myristoyl-CoA | cytosol | - | FLUTA_RS11765 | -
rxn02167_c0: (S)-3-Hydroxybutanoyl-CoA hydro-lyase | (S)-3-Hydroxybutyryl-CoA <-> H2O + Crotonyl-CoA | cytosol | 4.2.1.-, 4.2.1.17, 4.2.1.55 | FLUTA_RS07915 and FLUTA_RS12475 | -

Genes: FLUTA_RS12480, FLUTA_RS12270, FLUTA_RS14590, FLUTA_RS12265, FLUTA_RS17195, FLUTA_RS11765, FLUTA_RS07915, FLUTA_RS12475